One subsystem of Path2Models BMID000000140909, a genome-scale metabolic model of Pseudomonas aeruginosa (strain ATCC 15692 / PAO1 / 1C / PRS 101 / LMG 12228): 31 reactions and 50 genes.
The model assigns no subsystems; reactions are grouped by the KEGG pathway of their KEGG reaction, so a group may be only a fragment of its pathway. Arrows are two-way because the pipeline did not curate directions.

- H2O + D-erythrose 4-phosphate(2-) + phosphoenolpyruvate <-> 7-phospho-2-dehydro-3-deoxy-D-arabino-heptonate + phosphate in the intracellular. Phosphoenolpyruvate:D-erythrose-4-phosphate C-(1-carboxyvinyl)transferase (phosphate hydrolysing, 2-carboxy-2-oxoethyl-forming) (EC 2.5.1.54, 4.1.2.15), encoded by PA1750 or phzC2 or PA2843 or PA2943 or phzC1 or MetaCyc_GCXG_1957_MONOMER or MetaCyc_GCXG_3167_MONOMER. KEGG R01826.
- (-)-3-dehydroquinate + phosphate <-> 7-phospho-2-dehydro-3-deoxy-D-arabino-heptonate in the intracellular. 2-Dehydro-3-deoxy-D-arabino-heptonate 7-phosphate phosphate-lyase (cyclyzing) (EC 4.2.3.4, 4.6.1.3), encoded by aroB or MetaCyc_GCXG_5318_MONOMER. KEGG R03083.
- H2O + L-tryptophan zwitterion <-> indole + L-serine in the intracellular. L-serine hydro-lyase (adding indole; L-tryptophan-forming) (EC 4.2.1.122, 4.2.1.20), encoded by trpB or trpA. KEGG R00674.
- indole + D-glyceraldehyde 3-phosphate <-> (1S,2R)-1-C-(indol-3-yl)glycerol 3-phosphate(2-) in the intracellular. (1S,2R)-1-C-(indol-3-yl)glycerol 3-phosphate D-glyceraldehyde-3-phosphate-lyase (EC 4.1.2.8, 4.2.1.20), encoded by trpA or MetaCyc_GCXG_214_MONOMER. KEGG R02340.
- H2O + D-glyceraldehyde 3-phosphate + L-tryptophan zwitterion <-> L-serine + (1S,2R)-1-C-(indol-3-yl)glycerol 3-phosphate(2-) in the intracellular. L-serine hydro-lyase [adding 1-C-(indol-3-yl)glycerol 3-phosphate; L-tryptophan and glyceraldehyde-3-phosphate-forming] (EC 4.2.1.20), encoded by trpA or trpB. KEGG R02722.
- H(+) + 1-(2-carboxylatophenylamino)-1-deoxy-D-ribulose 5-phosphate(3-) <-> CO(2) + H2O + (1S,2R)-1-C-(indol-3-yl)glycerol 3-phosphate(2-) in the intracellular. 1-(2-Carboxyphenylamino)-1-deoxy-D-ribulose-5-phosphate carboxy-lyase(cyclizing) (EC 4.1.1.48), encoded by trpC or MetaCyc_GCXG_835_MONOMER. KEGG R03508.
- H(+) + prephenate <-> CO(2) + H2O + keto-phenylpyruvate in the intracellular. prephenate hydro-lyase (decarboxylating; phenylpyruvate-forming) (EC 1.3.1.12, 4.2.1.51, 4.2.1.91), encoded by pheC or pheA. KEGG R01373.
- H(+) + L-arogenate(1-) <-> CO(2) + H2O + L-phenylalanine in the intracellular. L-arogenate hydro-lyase (decarboxylating; L-phenylalanine-forming) (EC 4.2.1.51, 4.2.1.91), encoded by pheC or pheA. KEGG R00691.
- 2-oxoglutarate + L-phenylalanine <-> keto-phenylpyruvate + L-glutamate in the intracellular. L-Phenylalanine:2-oxoglutarate aminotransferase (EC 2.6.1.1, 2.6.1.24, 2.6.1.42, 2.6.1.5, 2.6.1.57, 2.6.1.58, 2.6.1.60, 2.6.1.7, 2.6.1.9), encoded by phhC or PA3139 or PA2531 or hisC2 or hisC1. KEGG R00694.
- 2-oxoglutarate + L-tyrosine zwitterion <-> 3-(4-hydroxyphenyl)pyruvate + L-glutamate in the intracellular. L-tyrosine:2-oxoglutarate aminotransferase (EC 2.6.1.1, 2.6.1.5, 2.6.1.57, 2.6.1.9), encoded by PA2531 or hisC2 or hisC1 or phhC or PA3139. KEGG R00734.
- H(+) + H2O + dioxygen + L-tyrosine zwitterion <-> H(+) + NH4(+) + 3-(4-hydroxyphenyl)pyruvate + hydrogen peroxide in the intracellular. L-Tyrosine:oxygen oxidoreductase (deaminating) (EC 1.4.3.2), encoded by phhC or PA2531 or PA3139 or hisC2 or hisC1. KEGG R00729.
- pyruvate + L-tyrosine zwitterion <-> 3-(4-hydroxyphenyl)pyruvate + L-alanine zwitterion in the intracellular. L-tyrosine:pyruvate aminotransferase (EC 2.6.1.58), encoded by phhC or PA2531 or PA3139 or hisC2 or hisC1. KEGG R09254.
- pyruvate + L-phenylalanine <-> keto-phenylpyruvate + L-alanine zwitterion in the intracellular. L-phenylalanine:pyruvate aminotransferase (EC 2.6.1.58), encoded by phhC or PA2531 or PA3139 or hisC2 or hisC1. KEGG R00692.
- H2O + NAD(+) + L-phenylalanine <-> H(+) + NADH(2-) + NH4(+) + keto-phenylpyruvate in the intracellular. L-phenylalanine:NAD+ oxidoreductase (deaminating) (EC 1.4.1.20, 1.4.1.9), encoded by phhC or PA2531 or PA3139 or hisC2 or hisC1. KEGG R00688.
- H(+) + NADH(2-) + 3-Dehydroshikimate <-> shikimate + NAD(+) in the intracellular. shikimate:NAD+ 3-oxidoreductase (EC 1.1.1.-, 1.1.1.25, 1.1.1.282), encoded by aroE or PA0244. KEGG R06847.
- H(+) + 3-phosphoshikimate + ADP <-> ATP + shikimate in the intracellular. ATP:shikimate 3-phosphotransferase (EC 2.7.1.71), encoded by aroK or MetaCyc_GCXG_5319_MONOMER. KEGG R02412.
- H(+) + NADPH + 3-Dehydroshikimate <-> NADP(+) + shikimate in the intracellular. Shikimate:NADP+ 3-oxidoreductase (EC 1.1.1.25, 1.1.1.282), encoded by aroE or PA0244 or MetaCyc_GCXG_204_MONOMER or MetaCyc_GCXG_424_MONOMER. KEGG R02413.
- 3-Dehydroshikimate + pyrroloquinoline quinol(3-) <-> pyrroloquinoline quinone + shikimate in the intracellular. Shikimate:pyrroloquinoline-quinone 3-oxidoreductase (EC 1.1.5.8, 1.1.99.25), encoded by aroE or PA0244. KEGG R02415.
- H(+) + anthranilate + H2O + pyruvate <-> NH4(+) + chorismate(2-) in the intracellular. chorismate pyruvate-lyase (amino-accepting; anthranilate-forming) (EC 4.1.3.27), encoded by trpE or trpG or phnA or phnB. KEGG R00985.
- chorismate(2-) + phosphate <-> 5-O-(1-carboxylatovinyl)-3-phosphonatoshikimate in the intracellular. 5-O-(1-Carboxyvinyl)-3-phosphoshikimate phosphate-lyase (chorismate-forming) (EC 4.2.3.5), encoded by aroC or MetaCyc_GCXG_1888_MONOMER. KEGG R01714.
- 3-phosphoshikimate + phosphoenolpyruvate <-> 5-O-(1-carboxylatovinyl)-3-phosphonatoshikimate + phosphate in the intracellular. Phosphoenolpyruvate:3-phosphoshikimate 5-O-(1-carboxyvinyl)-transferase (EC 2.5.1.19), no gene assigned. KEGG R03460.
- H(+) + anthranilate + pyruvate + L-glutamate <-> chorismate(2-) + L-glutamine zwitterion in the intracellular. Chorismate pyruvate-lyase (amino-accepting) (EC 4.1.3.27), encoded by trpE or trpG or phnA or phnB or MetaCyc_GCXG_793_MONOMER or MetaCyc_GCXG_1201_MONOMER. KEGG R00986.
- chorismate(2-) <-> prephenate in the intracellular. Chorismate pyruvatemutase (EC 5.4.99.5), encoded by pheA or PA5184 or MetaCyc_GCXG_3400_MONOMER or MetaCyc_GCXG_5467_MONOMER. KEGG R01715.
- oxaloacetate + L-arogenate(1-) <-> L-aspartate(1-) + prephenate in the intracellular. L-arogenate:2-oxoglutarate aminotransferase (EC 2.6.1.57, 2.6.1.78), encoded by phhC or PA3139. KEGG R01731.
- 2-oxoglutarate + L-arogenate(1-) <-> prephenate + L-glutamate in the intracellular. L-arogenate:2-oxoglutarate aminotransferase (EC 2.6.1.79), encoded by phhC or PA3139. KEGG R07276.
- H2O + dioxygen + L-phenylalanine <-> NH4(+) + keto-phenylpyruvate + hydrogen peroxide in the intracellular. L-Phenylalanine:oxygen oxidoreductase (deaminating) (EC 1.4.3.2), encoded by phhC or PA2531 or PA3139 or hisC2 or hisC1. KEGG R00689.
- 5,6,7,8-tetrahydrobiopterin + dioxygen + L-phenylalanine <-> H2O + D-erythro-7,8-dihydrobiopterin + L-tyrosine zwitterion in the intracellular. L-Phenylalanine,tetrahydrobiopterin:oxygen oxidoreductase (4-hydroxylating) (EC 1.14.16.1), encoded by phhA. KEGG R01795.
- anthranilate + 5-phosphoribosyl diphosphate <-> diphosphate(3-) + N-(5-phosphonato-beta-D-ribosyl)anthranilate in the intracellular. N-(5-Phospho-D-ribosyl)anthranilate:pyrophosphate phosphoribosyl-transferase (EC 2.4.2.18), encoded by trpD or MetaCyc_GCXG_833_MONOMER or MetaCyc_GCXG_834_MONOMER or MetaCyc_GCXG_1202_MONOMER. KEGG R01073.
- N-(5-phosphonato-beta-D-ribosyl)anthranilate <-> 1-(2-carboxylatophenylamino)-1-deoxy-D-ribulose 5-phosphate(3-) in the intracellular. N-(5-Phospho-beta-D-ribosyl)anthranilate ketol-isomerase (EC 5.3.1.24), encoded by trpF or MetaCyc_GCXG_3342_MONOMER. KEGG R03509.
- H2O + 3-Dehydroshikimate <-> (-)-3-dehydroquinate in the intracellular. 3-Dehydroquinate hydro-lyase (EC 4.2.1.10), encoded by aroQ2 or aroQ1 or MetaCyc_GCXG_425_MONOMER or MetaCyc_GCXG_5124_MONOMER. KEGG R03084.
- methylglyoxal + D-fructofuranose 1,6-bisphosphate(4-) <-> 1-deoxy-D-threo-hexo-2,5-diulose 6-phosphate + D-glyceraldehyde 3-phosphate in the intracellular. 2-oxopropanal:D-fructose 1,6-bisphosphate glycerone-phosphotransferase (EC 2.2.1.11), encoded by MetaCyc_GCXG_738_MONOMER. KEGG R10049.

Subsystem: Phenylalanine, tyrosine and tryptophan biosynthesis